AGORA2 Bacillus cereus MC118: genome-scale metabolic model of Bacillus cereus MC118 (version 2.01)
AGORA2 reconstructs the metabolism of human-associated microbes: drafts from KBase/ModelSEED refined with the DEMETER pipeline (Heinken et al. 2023, PMID 36658342).

The model has 1969 reactions, 1781 metabolites and 1764 genes. Metabolites by compartment: cytosol 1603, extracellular space 178.

Subsystems (reactions, genes):
- Glycerophospholipid metabolism: 202, 87
- Exchange/demand reaction: 197, 138
- Transport, extracellular: 184, 241
- Fatty acid synthesis: 128, 44
- Cell wall biosynthesis: 85, 67
- Nucleotide interconversion: 79, 77
- Arginine and proline metabolism: 46, 73
- Valine, leucine, and isoleucine metabolism: 46, 58
- Xenobiotics metabolism: 38, 45
- Methionine and cysteine metabolism: 37, 71
- Glycolysis/gluconeogenesis: 36, 67
- Folate metabolism: 29, 42
- Ubiquinone and other terpenoid-quinone biosynthesis: 27, 15
- Citric acid cycle: 25, 32
- Fatty acid oxidation: 25, 35
- Glycine, serine, alanine, and threonine metabolism: 24, 39
- Reactions with no subsystem: 24, 70
- Pyruvate metabolism: 23, 47
- Starch and sucrose metabolism: 23, 19
- Pyrimidine catabolism: 21, 28
- Pyrimidine synthesis: 21, 21
- Biotin metabolism: 20, 16
- Pentose phosphate pathway: 20, 29
- Histidine metabolism: 19, 34
- Purine catabolism: 19, 33
- Peptide metabolism: 19, 10
- Miscellaneous: 19, 52
- Thiamine metabolism: 19, 28
- Lysine metabolism: 18, 33
- Tryptophan metabolism: 18, 44
- NAD metabolism: 18, 29
- Terpenoid backbone biosynthesis: 18, 17
- Flavonoid, isoflavonoid, and polyphenol metabolism: 17, 23
- Phenylalanine metabolism: 17, 36
- Aminosugar metabolism: 16, 26
- Propanoate metabolism: 15, 43
- Glutamate metabolism: 15, 25
- Fructose and mannose metabolism: 15, 27
- Alanine and aspartate metabolism: 15, 35
- Pentose and glucuronate interconversions: 14, 23
- Glyoxylate and dicarboxylate metabolism: 14, 27
- Vitamin B2 metabolism: 13, 15
- CoA synthesis: 12, 18
- Butanoate metabolism: 12, 22
- Inositol phosphate metabolism: 11, 9
- Tyrosine metabolism: 11, 43
- Vitamin B12 metabolism: 11, 8
- Sulfur metabolism: 11, 26
- Purine synthesis: 11, 13
- Vitamin B6 metabolism: 10, 11
- Urea cycle: 10, 17
- Heme synthesis: 10, 16
- Beta-alanine metabolism: 9, 24
- Drug metabolism: 8, 8
- Glutathione metabolism: 8, 13
- Aminobenzoate degradation: 6, 16
- Nitrogen metabolism: 6, 5
- Nucleotide sugar metabolism: 6, 11
- Ascorbate and aldarate metabolism: 6, 6
- Plant polysaccharide degradation: 5, 4
- Galactose metabolism: 5, 15
- Tetrahydrobiopterin metabolism: 5, 7
- Cholesterol metabolism: 5, 8
- O-glycan degradation: 5, 4
- Unassigned: 5, 11
- Caffeine metabolism: 4, 1
- Nucleotide salvage pathway: 4, 7
- Sphingolipid metabolism: 4, 8
- N-glycan degradation: 4, 4
- Phenylpropanoid biosynthesis: 4, 2
- Bile acid metabolism: 4, 21
- Vitamin A metabolism: 4, 10
- Selenoamino acid metabolism: 4, 20
- Benzoate degradation: 3, 3
- Zeatin biosynthesis: 3, 3
- Fluorobenzoate degradation: 3, 1
- Squalene and cholesterol synthesis: 3, 6
- Methane metabolism: 3, 2
- Geraniol degradation: 3, 9
- Lipopolysaccharide biosynthesis: 3, 4
- Fatty acid biosynthesis: 3, 3
- Others: 3, 4
- ROS detoxification: 3, 19
- D-Arginine and D-ornithine metabolism: 2, 2
- Toluene degradation: 2, 4
- Carbon fixation pathways in prokaryotes: 2, 9
- Steroid metabolism: 2, 4
- Tropane, piperidine and pyridine alkaloid biosynthesis: 2, 2
- Atrazine degradation: 2, 4
- Oxidative phosphorylation: 2, 6
- Polyketide sugar unit biosynthesis: 2, 3
- tRNA Charging: 2, 3
- Taurine and hypotaurine metabolism: 2, 4
- Histone phosphorylation: 2, 6
- Limonene and pinene degradation: 2, 4
- Bile acid synthesis: 2, 9
- Caprolactam degradation: 1, 1
- Glycine, serine and threonine metabolism: 1, 1
- Phosphonate and phosphinate metabolism: 1, 1
- Indole alkaloid biosynthesis: 1, 2
- C5-branched dibasic acid metabolism: 1, 1
- Nicotine degradation: 1, 1
- Arachidonic acid metabolism: 1, 1
- Biosynthesis of siderophore group nonribosomal peptides: 1, 14
- Primary amine metabolism: 1, 3
- Cyanoamino acid metabolism: 1, 4
- Aminophosphonate metabolism: 1, 2
- Lipoate metabolism: 1, 1
- Carbon fixation in photosynthetic organisms: 1, 1
- Isoquinoline alkaloid biosynthesis: 1, 1
- Naphthalene degradation: 1, 2